# Metabolic pathways - Sporomusa sphaeroides (part 6 of 6)
KEGG pathway ssph01100
Organism: Sporomusa sphaeroides (Prokaryotes > Bacteria > other Bacillota > Sporomusa)
Derived from the reference map by orthology, which does not show that the pathway is active here.

Further reactions
Thymidine <=> dTMP. dTMP + H2O <=> Thymidine + Orthophosphate (R01569, EC 3.1.3.5). Catalysed by 5'-nucleotidase: SPSPH_023430; 5'/3'-nucleotidase: surE.
7,8-Diaminononanoate <=> 8-Amino-7-(carboxyamino)nonanoate. 7,8-Diaminononanoate + CO2 <=> 8-Amino-7-(carboxyamino)nonanoate (R12933, EC 6.3.3.3). Catalysed by dethiobiotin synthetase: bioD1.
Biotin <=> Biotinyl-5'-AMP. ATP + Biotin <=> Diphosphate + Biotinyl-5'-AMP (R01074, EC 6.3.4.15). Catalysed by BirA family transcriptional regulator, biotin operon repressor / biotin---[acetyl-CoA-carboxylase] ligase: birA (SPSPH_003850).
Biotinyl-5'-AMP <=> Holo-[carboxylase]. Biotinyl-5'-AMP + Apo-[carboxylase] <=> AMP + Holo-[carboxylase] (R05145, EC 6.3.4.15). Catalysed by BirA family transcriptional regulator, biotin operon repressor / biotin---[acetyl-CoA-carboxylase] ligase: birA.
Allantoate <=> (S)-Ureidoglycine. Allantoate + H2O <=> (S)-Ureidoglycine + Ammonia + CO2 (R02423, EC 3.5.3.9). Catalysed by allantoate deiminase: allC (SPSPH_035610).
(S)-Ureidoglycine <=> (S)-Ureidoglycolate. (S)-Ureidoglycine + H2O <=> (S)-Ureidoglycolate + Ammonia (R05554, EC 3.5.3.26). Catalysed by (S)-ureidoglycine aminohydrolase: allE (SPSPH_035640).
HCO3- <=> CO2. HCO3- + H+ <=> CO2 + H2O (R10092, EC 4.2.1.1). Catalysed by carbonic anhydrase: SPSPH_012390, SPSPH_039860; carbonic anhydrase: yrdA_2 (SPSPH_022110).
(S)-Ureidoglycolate <=> Oxalureate. (S)-Ureidoglycolate + NAD+ <=> Oxalureate + NADH + H+ (R02935, EC 1.1.1.350). Catalysed by ureidoglycolate dehydrogenase (NAD+): allD (SPSPH_035700).
(S)-Ureidoglycolate <=> Oxalureate. (S)-Ureidoglycolate + NADP+ <=> Oxalureate + NADPH + H+ (R02936, EC 1.1.1.154). Catalysed by ureidoglycolate dehydrogenase (NAD+): allD.
(S)-Ureidoglycine <=> Glycine. (S)-Ureidoglycine + Glyoxylate <=> Glycine + Oxalureate (R10908, EC 2.6.1.112). Catalysed by (S)-ureidoglycine---glyoxylate transaminase: pucG (SPSPH_034570).
S-Adenosyl-L-homocysteine <=> S-Inosyl-L-homocysteine. S-Adenosyl-L-homocysteine + H2O <=> S-Inosyl-L-homocysteine + Ammonia (R00193, EC 3.5.4.28). Catalysed by 5-methylthioadenosine/S-adenosylhomocysteine deaminase: mtaD.
Reduced FMN <=> Prenylated FMNH2. Dimethylallyl phosphate + Reduced FMN <=> Prenylated FMNH2 + Orthophosphate (R11225, EC 2.5.1.129). Catalysed by flavin prenyltransferase: shdB.
Methylamine <=> N-Methyl-L-glutamate. Methylamine + L-Glutamate <=> Ammonia + N-Methyl-L-glutamate (R01586, EC 2.1.1.21). Catalysed by methylamine---glutamate N-methyltransferase subunit C: SPSPH_038670.
Trimethylamine <=> Betaine. Acetyl phosphate + Trimethylamine + Thioredoxin disulfide + H2O <=> Betaine + Orthophosphate + Thioredoxin (R07228, EC 1.21.4.4). Catalysed by glycine/sarcosine/betaine reductase complex component A: grdA_1 (SPSPH_009050), grdA_3 (SPSPH_009110), grdA_5 (SPSPH_009310); glycine/sarcosine/betaine reductase complex component C subunit alpha: grdD_1 (SPSPH_009140), grdD_2 (SPSPH_009340); glycine/sarcosine/betaine reductase complex component C subunit beta: grdC_1 (SPSPH_009130), grdC_2 (SPSPH_009330); betaine reductase complex component B subunit alpha: grdI (SPSPH_009160); betaine reductase complex component B subunit beta: grdH_1 (SPSPH_009170).
Molybdoenzyme molybdenum cofactor <=> Cytidylyl molybdenum cofactor. Molybdoenzyme molybdenum cofactor + CTP <=> Cytidylyl molybdenum cofactor + Diphosphate (R11582, EC 2.7.7.76). Catalysed by molybdenum cofactor cytidylyltransferase: glmU_2 (SPSPH_034790).
5-Oxoproline <=> L-Glutamate. ATP + 5-Oxoproline + 2 H2O <=> ADP + Orthophosphate + L-Glutamate (R00251, EC 3.5.2.9). Catalysed by 5-oxoprolinase (ATP-hydrolysing) subunit A: pxpA (SPSPH_025050).
Propanoate <=> Propanoyl-CoA. Acetyl-CoA + Propanoate <=> Acetate + Propanoyl-CoA (R00928, EC 2.8.3.1). Catalysed by propionate CoA-transferase: carA_1, carA_3, ydiF.
Propanoate <=> Propanoyl phosphate. ATP + Propanoate <=> ADP + Propanoyl phosphate (R01353, EC 2.7.2.1). Catalysed by acetate kinase: ackA.
D-Tagatose 6-phosphate <=> D-Tagatose 1,6-bisphosphate. D-Tagatose 6-phosphate + ATP <=> D-Tagatose 1,6-bisphosphate + ADP (R03236, EC 2.7.1.11). Catalysed by 6-phosphofructokinase 1: pfkA; ATP-dependent phosphofructokinase / diphosphate-dependent phosphofructokinase: pfp.
D-Tagatose 6-phosphate <=> D-Tagatose 1,6-bisphosphate. CTP + D-Tagatose 6-phosphate <=> CDP + D-Tagatose 1,6-bisphosphate (R03237, EC 2.7.1.11). Catalysed by 6-phosphofructokinase 1: pfkA.
D-Tagatose 6-phosphate <=> D-Tagatose 1,6-bisphosphate. UTP + D-Tagatose 6-phosphate <=> UDP + D-Tagatose 1,6-bisphosphate (R03238, EC 2.7.1.11). Catalysed by 6-phosphofructokinase 1: pfkA.
D-Tagatose 6-phosphate <=> D-Tagatose 1,6-bisphosphate. ITP + D-Tagatose 6-phosphate <=> IDP + D-Tagatose 1,6-bisphosphate (R03239, EC 2.7.1.11). Catalysed by 6-phosphofructokinase 1: pfkA.
Glycerone <=> Glycerone phosphate. Phosphoenolpyruvate + Glycerone <=> Pyruvate + Glycerone phosphate (R01012, EC 2.7.1.121). Catalysed by phosphoenolpyruvate---glycerone phosphotransferase subunit DhaK: dhaK (SPSPH_046060); phosphoenolpyruvate---glycerone phosphotransferase subunit DhaL: dhaL (SPSPH_046050); phosphoenolpyruvate---glycerone phosphotransferase subunit DhaM: dhaM (SPSPH_046040).
Glycerone <=> Glycerol. Glycerol + NAD+ <=> Glycerone + NADH + H+ (R01034, EC 1.1.1.6). Catalysed by glycerol dehydrogenase: dhaD_1 (SPSPH_041760).
Putrescine <=> 4-Aminobutyraldehyde. Putrescine + 2-Oxoglutarate <=> 4-Aminobutyraldehyde + L-Glutamate (R01155, EC 2.6.1.82). Catalysed by putrescine aminotransferase: patA.
Carboxyspermidine <=> Spermidine. Carboxyspermidine <=> Spermidine + CO2 (R09081, EC 4.1.1.96). Catalysed by carboxynorspermidine decarboxylase: nspC.
3,4-Dihydroxymandelaldehyde <=> 3,4-Dihydroxyphenylethyleneglycol. 3,4-Dihydroxyphenylethyleneglycol + NAD+ <=> 3,4-Dihydroxymandelaldehyde + NADH + H+ (R04880, EC 1.1.1.1). Catalysed by alcohol dehydrogenase: adhB_1 (SPSPH_010620), adhB_2 (SPSPH_023220).
Creatinine <=> N-Methylhydantoin. Creatinine + H2O <=> N-Methylhydantoin + Ammonia (R02922, EC 3.5.4.21). Catalysed by cytosine/creatinine deaminase: codA.
L-Glutamate 5-semialdehyde <=> L-Glutamate. L-Glutamate 5-semialdehyde + NAD+ + H2O <=> L-Glutamate + NADH + H+ (R00245, EC 1.2.1.88). Catalysed by 1-pyrroline-5-carboxylate dehydrogenase: rocA1, putC.
3'-Phosphoadenylyl sulfate <=> Adenylyl sulfate. 3'-Phosphoadenylyl sulfate + H2O <=> Adenylyl sulfate + Orthophosphate (R00508, EC 3.1.3.7). Catalysed by bifunctional oligoribonuclease and PAP phosphatase NrnA: nrnA (SPSPH_017770).
sn-Glycerol 3-phosphate <=> Glycerone phosphate. sn-Glycerol 3-phosphate + NAD+ <=> Glycerone phosphate + NADH + H+ (R00842, EC 1.1.1.94). Catalysed by glycerol-3-phosphate dehydrogenase (NAD(P)+): gpsA (SPSPH_019020).
sn-Glycerol 3-phosphate <=> Glycerone phosphate. sn-Glycerol 3-phosphate + NADP+ <=> Glycerone phosphate + NADPH + H+ (R00844, EC 1.1.1.94). Catalysed by glycerol-3-phosphate dehydrogenase (NAD(P)+): gpsA.
sn-Glycerol 3-phosphate <=> Glycerol. ATP + Glycerol <=> ADP + sn-Glycerol 3-phosphate (R00847, EC 2.7.1.30). Catalysed by glycerol kinase: glpK (SPSPH_030370).
sn-Glycerol 3-phosphate <=> Glycerone phosphate. sn-Glycerol 3-phosphate + FAD <=> Glycerone phosphate + FADH2 (R00848, EC 1.1.5.3). Catalysed by glycerol-3-phosphate dehydrogenase: glpA (SPSPH_030360), lhgD (SPSPH_039330); glycerol-3-phosphate dehydrogenase subunit B: glpB (SPSPH_030350); glycerol-3-phosphate dehydrogenase subunit C: glpC (SPSPH_030340).
sn-Glycerol 3-phosphate <=> 1-Acyl-sn-glycerol 3-phosphate. Acyl phosphate + sn-Glycerol 3-phosphate <=> 1-Acyl-sn-glycerol 3-phosphate + Orthophosphate (R12241, EC 2.3.1.275). Catalysed by acyl phosphate:glycerol-3-phosphate acyltransferase: plsY (SPSPH_019010).
1,2-Diacyl-sn-glycerol <=> Phosphatidate. ATP + 1,2-Diacyl-sn-glycerol <=> ADP + Phosphatidate (R02240, EC 2.7.1.107). Catalysed by diacylglycerol kinase (ATP): dgkA (SPSPH_019500).
1,2-Diacyl-sn-glycerol <=> 3-D-Glucosyl-1,2-diacylglycerol. UDP-glucose + 1,2-Diacyl-sn-glycerol <=> UDP + 3-D-Glucosyl-1,2-diacylglycerol (R02689, EC 2.4.1.315). Catalysed by processive 1,2-diacylglycerol beta-glucosyltransferase: ugtP_1 (SPSPH_003580), ugtP_2 (SPSPH_017100).
3-D-Glucosyl-1,2-diacylglycerol <=> Diglucosyldiacylglycerol. 3-D-Glucosyl-1,2-diacylglycerol + UDP-glucose <=> Diglucosyldiacylglycerol + UDP (R04377, EC 2.4.1.315). Catalysed by processive 1,2-diacylglycerol beta-glucosyltransferase: ugtP_1, ugtP_2.
[Glycine cleavage system H]-N6-octanoyl-L-lysine <=> Dihydrolipoylprotein (R12691). Catalysed by lipoyl synthase: SPSPH_028630; lipoyl synthase: SPSPH_028640.
4-Deoxy-L-threo-hex-4-enopyranuronate <=> 5-Dehydro-4-deoxy-D-glucuronate (R13196, EC 4.2.99.25). Catalysed by unsaturated pyranuronate lyase: SPSPH_034300.
Phosphatidylglycerophosphate <=> Phosphatidylglycerol. Phosphatidylglycerophosphate + H2O <=> Phosphatidylglycerol + Orthophosphate (R02029, EC 3.1.3.27). Catalysed by phosphatidylglycerophosphatase: SPSPH_015680.
D-Glucose 6-phosphate <=> D-Glucose. ATP + D-Glucose <=> ADP + D-Glucose 6-phosphate (R00299, EC 2.7.1.1). Catalysed by hexokinase: SPSPH_028280.
D-Glucose 6-phosphate <=> D-Fructose 6-phosphate (R00771, EC 5.3.1.9). Catalysed by glucose-6-phosphate isomerase: pgi.
Glutathione <=> Cys-Gly. Glutathione + H2O <=> Cys-Gly + L-Glutamate (R00494, EC 3.4.19.13). Catalysed by gamma-glutamyltranspeptidase / glutathione hydrolase: ywrD (SPSPH_037980).
Cys-Gly <=> Glycine + L-Cysteine. Cys-Gly + H2O <=> L-Cysteine + Glycine (R00899, EC 3.4.11.1). Catalysed by leucyl aminopeptidase: pepA (SPSPH_018110).
Glutathione <=> (5-L-Glutamyl)-L-amino acid. Glutathione + L-Amino acid <=> Cys-Gly + (5-L-Glutamyl)-L-amino acid (R01262, EC 2.3.2.2). Catalysed by gamma-glutamyltranspeptidase / glutathione hydrolase: ywrD.
R-S-Glutathione <=> R-S-Cysteinylglycine. R-S-Glutathione + H2O <=> R-S-Cysteinylglycine + L-Glutamate (R03916, EC 2.3.2.2). Catalysed by gamma-glutamyltranspeptidase / glutathione hydrolase: ywrD.
R-S-Cysteinylglycine <=> S-Substituted L-cysteine. R-S-Cysteinylglycine + H2O <=> S-Substituted L-cysteine + Glycine (R04951, EC 3.4.11.1). Catalysed by leucyl aminopeptidase: pepA.
L-Fuculose 1-phosphate <=> Glycerone phosphate. L-Fuculose 1-phosphate <=> Glycerone phosphate + (S)-Lactaldehyde (R02262, EC 4.1.2.17). Catalysed by L-fuculose-phosphate aldolase: drdA.
Nitroalkane <=> Nitrite. Ethylnitronate + Oxygen + Reduced FMN <=> Acetaldehyde + Nitrite + FMN + H2O (R00025, EC 1.13.12.16). Catalysed by nitronate monooxygenase: SPSPH_016800.
L-Asparagine <=> L-Aspartate. L-Asparagine + H2O <=> L-Aspartate + Ammonia (R00485, EC 3.5.1.1). Catalysed by L-asparaginase: ansB (SPSPH_038220).
L-Asparagine <=> L-Aspartate. ATP + L-Aspartate + L-Glutamine + H2O <=> AMP + Diphosphate + L-Asparagine + L-Glutamate (R00578, EC 6.3.5.4). Catalysed by asparagine synthase (glutamine-hydrolysing): asnO (SPSPH_007610), asnB (SPSPH_032960).
ITP <=> IMP. ITP + H2O <=> IMP + Diphosphate (R00720, EC 3.6.1.66). Catalysed by XTP/dITP diphosphohydrolase: rdgB.
ITP <=> IDP. ATP + IDP <=> ADP + ITP (R00722, EC 2.7.4.6). Catalysed by nucleoside-diphosphate kinase: ndk.
Ethanol <=> Acetaldehyde. Ethanol + NAD+ <=> Acetaldehyde + NADH + H+ (R00754, EC 1.1.1.1). Catalysed by alcohol dehydrogenase: adhB_1, adhB_2.
ADP-ribose <=> D-Ribose 5-phosphate. ADP-ribose + H2O <=> AMP + D-Ribose 5-phosphate (R01054, EC 3.6.1.13, 3.6.1.-). Catalysed by ADP-ribose diphosphatase: nudF (SPSPH_018270).
Butanal <=> Butanoyl-CoA. Butanal + CoA + NAD+ <=> Butanoyl-CoA + NADH + H+ (R01172, EC 1.2.1.10, 1.2.1.87). Catalysed by acetaldehyde/propanal dehydrogenase: bphJ.
Butanoylphosphate <=> Butanoyl-CoA. Butanoyl-CoA + Orthophosphate <=> CoA + Butanoylphosphate (R01174, EC 2.3.1.19). Catalysed by phosphate butyryltransferase: pta_1 (SPSPH_013700), pta_2 (SPSPH_031680).
O-Acetyl-L-homoserine <=> L-Homocysteine. O-Acetyl-L-homoserine + Hydrogen sulfide <=> L-Homocysteine + Acetate (R01287, EC 2.5.1.49). Catalysed by O-acetylhomoserine (thiol)-lyase: SPSPH_007990, SPSPH_010470, SPSPH_029470.
2-Oxosuccinamate <=> Oxaloacetate. 2-Oxosuccinamate + H2O <=> Oxaloacetate + Ammonia (R00348, EC 3.5.1.3). Catalysed by omega-amidase: nit1.
5-Methylcytosine <=> Thymine. 5-Methylcytosine + H2O <=> Thymine + Ammonia (R01411, EC 3.5.4.1). Catalysed by cytosine/creatinine deaminase: codA.
2-Dehydro-3-deoxy-D-xylonate <=> Pyruvate. 2-Dehydro-3-deoxy-D-xylonate <=> Pyruvate + Glycolaldehyde (R01782, EC 4.1.2.28). Catalysed by 2-dehydro-3-deoxy-D-pentonate aldolase: yagE (SPSPH_005570).
Cob(I)alamin <=> Cobamide coenzyme. ATP + Cob(I)alamin <=> Triphosphate + Cobamide coenzyme (R01492, EC 2.5.1.17). Catalysed by cob(I)alamin adenosyltransferase: yvqK; cob(I)alamin adenosyltransferase: cobO, btuR.
Deoxycytidine <=> dCMP. dCMP + H2O <=> Deoxycytidine + Orthophosphate (R01664, EC 3.1.3.5). Catalysed by 5'-nucleotidase: SPSPH_023430; 5'/3'-nucleotidase: surE.
Butanoylphosphate <=> Butanoic acid. ATP + Butanoic acid <=> ADP + Butanoylphosphate (R01688, EC 2.7.2.7). Catalysed by butyrate kinase: buk2_1 (SPSPH_000170), buk2_2 (SPSPH_018240), buk2_3 (SPSPH_031670).
(R)-S-Lactoylglutathione <=> (R)-Lactate. (R)-S-Lactoylglutathione + H2O <=> Glutathione + (R)-Lactate (R01736, EC 3.1.2.6). Catalysed by hydroxyacylglutathione hydrolase: gloC (SPSPH_020430).
O-Acetyl-L-homoserine <=> L-Homoserine. Acetyl-CoA + L-Homoserine <=> CoA + O-Acetyl-L-homoserine (R01776, EC 2.3.1.31). Catalysed by homoserine O-acetyltransferase/O-succinyltransferase: metXA; homoserine O-succinyltransferase/O-acetyltransferase: metAA.
D-Glucosamine <=> D-Glucosamine 6-phosphate. ATP + D-Glucosamine <=> ADP + D-Glucosamine 6-phosphate (R01961, EC 2.7.1.1). Catalysed by hexokinase: SPSPH_028280.
O-Acetyl-L-homoserine <=> L-Homocysteine. O-Acetyl-L-homoserine + Thiosulfate + Thioredoxin + H+ <=> L-Homocysteine + Sulfite + Thioredoxin disulfide + Acetate (R02026). Catalysed by cystathionine gamma-synthase: mccB; O-acetylhomoserine (thiol)-lyase: SPSPH_007990, SPSPH_010470, SPSPH_029470.
(S)-Lactaldehyde <=> Methylglyoxal. (S)-Lactaldehyde + NAD+ <=> Methylglyoxal + NADH + H+ (R10715, EC 1.1.1.6). Catalysed by glycerol dehydrogenase: dhaD_1.
Nicotinamide-beta-riboside <=> Nicotinamide D-ribonucleotide. Nicotinamide D-ribonucleotide + H2O <=> Nicotinamide-beta-riboside + Orthophosphate (R02323, EC 3.1.3.5). Catalysed by 5'-nucleotidase: SPSPH_023430; 5'/3'-nucleotidase: surE.
Nicotinamide D-ribonucleotide <=> NAD+. NAD+ + H2O <=> AMP + Nicotinamide D-ribonucleotide (R00103, EC 3.6.1.22). Catalysed by NAD+ diphosphatase: nudC_3.
Nicotinamide D-ribonucleotide <=> NAD+. ATP + Nicotinamide D-ribonucleotide <=> Diphosphate + NAD+ (R00137, EC 2.7.7.18). Catalysed by nicotinate-nucleotide adenylyltransferase: nadD_1, nadD_2.
Propane-1,2-diol <=> Propanal. Propane-1,2-diol <=> Propanal + H2O (R02376, EC 4.2.1.28). Catalysed by propanediol dehydratase large subunit: dhaB (SPSPH_010700); propanediol dehydratase medium subunit: pduD (SPSPH_010710).
Deoxycytidine <=> Deoxyuridine. Deoxycytidine + H2O <=> Deoxyuridine + Ammonia (R02485, EC 3.5.4.5). Catalysed by cytidine deaminase: cdd.
Deoxyuridine <=> dUMP. dUMP + H2O <=> Deoxyuridine + Orthophosphate (R02102, EC 3.1.3.5). Catalysed by 5'-nucleotidase: SPSPH_023430; 5'/3'-nucleotidase: surE.
Deoxyuridine <=> Uracil. Deoxyuridine + Orthophosphate <=> Uracil + 2-Deoxy-D-ribose 1-phosphate (R02484, EC 2.4.2.2). Catalysed by pyrimidine-nucleoside phosphorylase: pdp.
(R)-S-Lactoylglutathione <=> Methylglyoxal. (R)-S-Lactoylglutathione <=> Glutathione + Methylglyoxal (R02530, EC 4.4.1.5). Catalysed by lactoylglutathione lyase: SPSPH_036710.
6-Phospho-2-dehydro-D-gluconate <=> 6-Phospho-D-gluconate. 6-Phospho-D-gluconate + NAD+ <=> 6-Phospho-2-dehydro-D-gluconate + NADH + H+ (R02032, EC 1.1.1.43). Catalysed by phosphogluconate 2-dehydrogenase: ghrB (SPSPH_022780).
6-Phospho-2-dehydro-D-gluconate <=> 6-Phospho-D-gluconate. 6-Phospho-D-gluconate + NADP+ <=> 6-Phospho-2-dehydro-D-gluconate + NADPH + H+ (R02034, EC 1.1.1.43). Catalysed by phosphogluconate 2-dehydrogenase: ghrB.
beta-D-Fructose 6-phosphate <=> alpha-D-Glucose 6-phosphate. alpha-D-Glucose 6-phosphate <=> beta-D-Fructose 6-phosphate (R02740, EC 5.3.1.9). Catalysed by glucose-6-phosphate isomerase: pgi.
2-Deoxy-D-ribose 1-phosphate <=> 2-Deoxy-D-ribose 5-phosphate (R02749, EC 5.4.2.7). Catalysed by phosphopentomutase: deoB.
2-Deoxy-D-ribose 5-phosphate <=> D-Glyceraldehyde 3-phosphate. 2-Deoxy-D-ribose 5-phosphate <=> D-Glyceraldehyde 3-phosphate + Acetaldehyde (R01066, EC 4.1.2.4). Catalysed by deoxyribose-phosphate aldolase: deoC (SPSPH_040830).
3-Oxoacyl-[acyl-carrier protein] <=> (3R)-3-Hydroxyacyl-[acyl-carrier protein]. (3R)-3-Hydroxyacyl-[acyl-carrier protein] + NADP+ <=> 3-Oxoacyl-[acyl-carrier protein] + NADPH + H+ (R02767, EC 1.1.1.100). Catalysed by 3-oxoacyl-[acyl-carrier protein] reductase: fabG_1, fabG2, fabG_2.
(3R)-3-Hydroxyacyl-[acyl-carrier protein] <=> trans-2,3-Dehydroacyl-[acyl-carrier protein]. (3R)-3-Hydroxyacyl-[acyl-carrier protein] <=> trans-2,3-Dehydroacyl-[acyl-carrier protein] + H2O (R10208, EC 4.2.1.59). Catalysed by 3-hydroxyacyl-[acyl-carrier-protein] dehydratase: fabZ.
UDP-N-acetylmuramoyl-L-alanine <=> UDP-N-acetylmuramoyl-L-alanyl-D-glutamate. ATP + UDP-N-acetylmuramoyl-L-alanine + D-Glutamate <=> ADP + Orthophosphate + UDP-N-acetylmuramoyl-L-alanyl-D-glutamate (R02783, EC 6.3.2.9). Catalysed by UDP-N-acetylmuramoylalanine--D-glutamate ligase: murD (SPSPH_016410).
UDP-N-acetylmuramoyl-L-alanyl-gamma-D-glutamyl-L-lysine <=> UDPMurNAc(oyl-L-Ala-D-gamma-Glu-L-Lys-D-Ala-D-Ala). ATP + UDP-N-acetylmuramoyl-L-alanyl-gamma-D-glutamyl-L-lysine + D-Alanyl-D-alanine <=> ADP + Orthophosphate + UDPMurNAc(oyl-L-Ala-D-gamma-Glu-L-Lys-D-Ala-D-Ala) (R04573, EC 6.3.2.10). Catalysed by UDP-N-acetylmuramoyl-tripeptide--D-alanyl-D-alanine ligase: murF.
UDPMurNAc(oyl-L-Ala-D-gamma-Glu-L-Lys-D-Ala-D-Ala) <=> MurAc(oyl-L-Ala-D-gamma-Glu-L-Lys-D-Ala-D-Ala)-diphospho-undecaprenol. UDPMurNAc(oyl-L-Ala-D-gamma-Glu-L-Lys-D-Ala-D-Ala) + di-trans,poly-cis-Undecaprenyl phosphate <=> UMP + MurAc(oyl-L-Ala-D-gamma-Glu-L-Lys-D-Ala-D-Ala)-diphospho-undecaprenol (R05629, EC 2.7.8.13). Catalysed by phospho-N-acetylmuramoyl-pentapeptide-transferase: mraY.
MurAc(oyl-L-Ala-D-gamma-Glu-L-Lys-D-Ala-D-Ala)-diphospho-undecaprenol <=> Undecaprenyl-diphospho-N-acetylmuramoyl-(N-acetylglucosamine)-L-alanyl-gamma-D-glutamyl-L-lysyl-D-alanyl-D-alanine. MurAc(oyl-L-Ala-D-gamma-Glu-L-Lys-D-Ala-D-Ala)-diphospho-undecaprenol + UDP-N-acetyl-alpha-D-glucosamine <=> Undecaprenyl-diphospho-N-acetylmuramoyl-(N-acetylglucosamine)-L-alanyl-gamma-D-glutamyl-L-lysyl-D-alanyl-D-alanine + UDP (R05662, EC 2.4.1.227). Catalysed by UDP-N-acetylglucosamine--N-acetylmuramyl-(pentapeptide) pyrophosphoryl-undecaprenol N-acetylglucosamine transferase: murG.
XTP <=> Xanthosine 5'-phosphate. XTP + H2O <=> Xanthosine 5'-phosphate + Diphosphate (R02720, EC 3.6.1.66). Catalysed by XTP/dITP diphosphohydrolase: rdgB.
Pantetheine <=> Pantetheine 4'-phosphate. ATP + Pantetheine <=> ADP + Pantetheine 4'-phosphate (R02971, EC 2.7.1.33). Catalysed by type III pantothenate kinase: coaX.
Vinylacetyl-CoA <=> Crotonoyl-CoA (R03031, EC 5.3.3.3). Catalysed by 4-hydroxybutyryl-CoA dehydratase / vinylacetyl-CoA-Delta-isomerase: abfD.
3-Mercaptolactate <=> Mercaptopyruvate. 3-Mercaptolactate + NAD+ <=> Mercaptopyruvate + NADH + H+ (R03104, EC 1.1.1.27). Catalysed by L-lactate dehydrogenase: ldh.
UDP-N-acetylmuramoyl-L-alanine <=> UDP-N-acetylmuramate. ATP + UDP-N-acetylmuramate + L-Alanine <=> ADP + Orthophosphate + UDP-N-acetylmuramoyl-L-alanine (R03193, EC 6.3.2.8). Catalysed by UDP-N-acetylmuramate--alanine ligase: murC (SPSPH_016440).
O-Acetyl-L-homoserine <=> L-Cystathionine. O-Acetyl-L-homoserine + L-Cysteine <=> L-Cystathionine + Acetate (R03217, EC 2.5.1.48). Catalysed by cystathionine gamma-synthase: mccB.
3'-AMP <=> Adenosine. 3'-AMP + H2O <=> Adenosine + Orthophosphate (R01562, EC 3.1.3.6). Catalysed by 5'/3'-nucleotidase: surE.
3'-UMP <=> Uridine. 3'-UMP + H2O <=> Uridine + Orthophosphate (R01877, EC 3.1.3.6). Catalysed by 5'/3'-nucleotidase: surE.
Carbamate <=> Carbamoyl phosphate. ATP + Carbamate <=> ADP + Carbamoyl phosphate (R01395, EC 2.7.2.2, 6.3.5.5). Catalysed by carbamate kinase: arcC1; carbamoyl-phosphate synthase large subunit: carB; carbamoyl-phosphate synthase small subunit: carA_2.
D-Allose 6-phosphate <=> D-Allulose 6-phosphate (R09030, EC 5.3.1.6). Catalysed by ribose 5-phosphate isomerase B: ywlF.
Hydrogen selenide <=> Selenophosphoric acid. ATP + Hydrogen selenide + H2O <=> AMP + Selenophosphoric acid + Orthophosphate (R03595, EC 2.7.9.3). Catalysed by selenide, water dikinase: selD (SPSPH_046270).
Selenophosphoric acid <=> L-Selenocysteinyl-tRNA(Sec). L-Seryl-tRNA(Sec) + Selenophosphoric acid <=> L-Selenocysteinyl-tRNA(Sec) + Orthophosphate (R08219, EC 2.9.1.1). Catalysed by L-seryl-tRNA(Ser) seleniumtransferase: selA_1 (SPSPH_009150), selA_2 (SPSPH_046400).
Glutaminyl-tRNA <=> L-Glutamine. ATP + L-Glutamine + tRNA(Gln) <=> AMP + Diphosphate + Glutaminyl-tRNA (R03652, EC 6.1.1.18). Catalysed by glutaminyl-tRNA synthetase: glnS (SPSPH_027590).
Phylloquinone <=> Phylloquinol. Phylloquinone + NADH + H+ <=> Phylloquinol + NAD+ (R03816, EC 1.6.5.2). Catalysed by NAD(P)H dehydrogenase (quinone): fldA.
Glutaminyl-tRNA <=> L-Glutamyl-tRNA(Gln). Glutaminyl-tRNA + L-Glutamate + Orthophosphate + ADP <=> L-Glutamyl-tRNA(Gln) + L-Glutamine + ATP + H2O (R03905, EC 6.3.5.7). Catalysed by aspartyl-tRNA(Asn)/glutamyl-tRNA(Gln) amidotransferase subunit A: gatA (SPSPH_026740); aspartyl-tRNA(Asn)/glutamyl-tRNA(Gln) amidotransferase subunit B: gatB (SPSPH_026730); aspartyl-tRNA(Asn)/glutamyl-tRNA(Gln) amidotransferase subunit C: gatC (SPSPH_026750).
L-Glutamyl-tRNA(Gln) <=> L-Glutamate. ATP + L-Glutamate + tRNA(Gln) <=> AMP + Diphosphate + L-Glutamyl-tRNA(Gln) (R03651, EC 6.1.1.24). Catalysed by nondiscriminating glutamyl-tRNA synthetase: gltX.
3'-CMP <=> Cytidine. 3'-CMP + H2O <=> Cytidine + Orthophosphate (R02370, EC 3.1.3.6). Catalysed by 5'/3'-nucleotidase: surE.
2-Methylbut-2-enoyl-CoA <=> (S)-2-Methylbutanoyl-CoA. (S)-2-Methylbutanoyl-CoA + Acceptor <=> 2-Methylbut-2-enoyl-CoA + Reduced acceptor (R03172, EC 1.3.8.1). Catalysed by butyryl-CoA dehydrogenase: bcd, SPSPH_007530, SPSPH_041870.
O-1-Alk-1-enyl-2-acyl-sn-glycero-3-phosphoethanolamine <=> 1-Alkenyl-2-acylglycerol. O-1-Alk-1-enyl-2-acyl-sn-glycero-3-phosphoethanolamine + H2O <=> 1-Alkenyl-2-acylglycerol + Ethanolamine phosphate (R07381, EC 3.1.4.3). Catalysed by phospholipase C: SPSPH_003570.
L-Selenocysteine <=> L-Selenocystathionine. O-Phosphorylhomoserine + L-Selenocysteine <=> L-Selenocystathionine + Orthophosphate (R04944, EC 2.5.1.48). Catalysed by cystathionine gamma-synthase: mccB.
L-Selenocystathionine <=> Selenohomocysteine. L-Selenocystathionine + H2O <=> Selenohomocysteine + Ammonia + Pyruvate (R04941, EC 4.4.1.13). Catalysed by cysteine-S-conjugate beta-lyase: patB_1, patB_2, patB_3.
Selenohomocysteine <=> L-Selenomethionine. Selenohomocysteine + 5-Methyltetrahydropteroyltri-L-glutamate <=> L-Selenomethionine + Tetrahydropteroyltri-L-glutamate (R09365, EC 2.1.1.13). Catalysed by 5-methyltetrahydrofolate--homocysteine methyltransferase: acsE_2, acsE_3, glmS_4, acsE_5, acsE_6, acsE_7, SPSPH_029920, acsE_9, acsE_10, metH_13, acsE_12, acsE_13, metH_18.
L-Selenomethionine <=> Selenomethionyl-tRNA(Met). ATP + L-Selenomethionine + tRNA(Met) <=> AMP + Diphosphate + Selenomethionyl-tRNA(Met) (R04773, EC 6.1.1.10). Catalysed by methionyl-tRNA synthetase: metG (SPSPH_001730).
L-Selenocysteine <=> L-Selenocystathionine. O-Succinyl-L-homoserine + L-Selenocysteine <=> L-Selenocystathionine + Succinate (R04946, EC 2.5.1.48). Catalysed by cystathionine gamma-synthase: mccB.
Guanosine 3'-phosphate <=> Guanosine. Guanosine 3'-phosphate + H2O <=> Guanosine + Orthophosphate (R02148, EC 3.1.3.6). Catalysed by 5'/3'-nucleotidase: surE.
trans-3-Chloroallyl aldehyde <=> trans-3-Chloro-2-propene-1-ol. trans-3-Chloro-2-propene-1-ol + NAD+ <=> trans-3-Chloroallyl aldehyde + NADH + H+ (R05233, EC 1.1.1.1). Catalysed by alcohol dehydrogenase: adhB_1, adhB_2.
cis-3-Chloroallyl aldehyde <=> cis-3-Chloro-2-propene-1-ol. cis-3-Chloro-2-propene-1-ol + NAD+ <=> cis-3-Chloroallyl aldehyde + NADH + H+ (R05234, EC 1.1.1.1). Catalysed by alcohol dehydrogenase: adhB_1, adhB_2.
D-Galactarate <=> 5-Dehydro-4-deoxy-D-glucarate. D-Galactarate <=> 5-Dehydro-4-deoxy-D-glucarate + H2O (R05608, EC 4.2.1.42). Catalysed by galactarate dehydratase: garD_1 (SPSPH_038900).
Cobalt-precorrin 3 <=> Cobalt-precorrin 4. Cobalt-precorrin 3 + S-Adenosyl-L-methionine <=> Cobalt-precorrin 4 + S-Adenosyl-L-homocysteine (R05809, EC 2.1.1.131). Catalysed by precorrin-3B C17-methyltransferase / cobalt-factor III methyltransferase: cbiH.
L-Allothreonine <=> Glycine. L-Allothreonine <=> Glycine + Acetaldehyde (R06171, EC 4.1.2.48). Catalysed by threonine aldolase: ltaA.
(R)-Lipoate <=> Lipoyl-AMP. ATP + (R)-Lipoate <=> Diphosphate + Lipoyl-AMP (R07770, EC 6.3.1.20). Catalysed by lipoate---protein ligase: SPSPH_023920, lipM_1, lipM_2, lipM_3.
Propane-1,2-diol <=> Hydroxyacetone. Propane-1,2-diol + NAD+ <=> Hydroxyacetone + NADH + H+ (R10717, EC 1.1.1.6). Catalysed by glycerol dehydrogenase: dhaD_1.
(S)-2-Aminobutanoate <=> 2-Oxobutanoate. (S)-2-Aminobutanoate + 2-Oxoglutarate <=> 2-Oxobutanoate + L-Glutamate (R10991, EC 2.6.1.42). Catalysed by branched-chain amino acid aminotransferase: ilvK, ilvE.
(R)-Lipoate <=> Enzyme N6-(lipoyl)lysine. ATP + (R)-Lipoate + [Lipoyl-carrier protein]-L-lysine <=> Protein N6-(lipoyl)lysine + AMP + Diphosphate (R11143, EC 6.3.1.20). Catalysed by lipoate---protein ligase: SPSPH_023920, lipM_1, lipM_2, lipM_3.
H. pylori KDO2-lipid IVA <=> Stearoyl-KDO2-lipid IVA. Octadecanoyl-[acyl-carrier protein] + H. pylori KDO2-lipid IVA <=> Stearoyl-KDO2-lipid IVA + Acyl-carrier protein (R12193, EC 2.3.1.-). Catalysed by Kdo2-lipid IVA lauroyltransferase/acyltransferase: lpxL_1, lpxL_2.
Acyl-[acyl-carrier protein] <=> Acyl phosphate. Acyl-[acyl-carrier protein] + Orthophosphate <=> Acyl phosphate + Acyl-carrier protein (R12240, EC 2.3.1.274). Catalysed by phosphate acyltransferase: plsX (SPSPH_016740).
(R)-Lipoate <=> Lipoylprotein. ATP + (R)-Lipoate + Glycine cleavage system H <=> Lipoylprotein + AMP + Diphosphate (R12433, EC 6.3.1.20). Catalysed by lipoate---protein ligase: SPSPH_023920, lipM_1, lipM_2, lipM_3.
Dihydrolipoate <=> Dihydrolipoyl-AMP. ATP + Dihydrolipoate <=> Dihydrolipoyl-AMP + Diphosphate (R12434). Catalysed by lipoate---protein ligase: SPSPH_023920, lipM_1, lipM_2, lipM_3.
Acyl-[acyl-carrier protein] + Malonyl-[acyl-carrier protein] <=> 3-Oxoacyl-[acyl-carrier protein] + CO2 + Acyl-carrier protein (R02768, EC 2.3.1.179). Catalysed by 3-oxoacyl-[acyl-carrier-protein] synthase II: fabF.

Other genes on the map
atpB_1 (SPSPH_033800): (GenBank) ATP synthase subunit a [K02108]
atpB_2 (SPSPH_039090): (GenBank) ATP synthase subunit a [K02108]
atpF_1 (SPSPH_033780): (GenBank) ATP synthase subunit b, sodium ion specific [K02109]
atpF_2 (SPSPH_039070): (GenBank) ATP synthase subunit b, sodium ion specific [K02109]
atpE_1 (SPSPH_033790): (GenBank) ATP synthase subunit c, sodium ion specific [K02110]
atpE_2 (SPSPH_039080): (GenBank) ATP synthase subunit c [K02110]
atpA_1 (SPSPH_033760): (GenBank) ATP synthase subunit alpha [K02111; EC 7.1.2.2, 7.2.2.1]
atpA_2 (SPSPH_039050): (GenBank) ATP synthase subunit alpha [K02111; EC 7.1.2.2, 7.2.2.1]
atpD_1 (SPSPH_033740): (GenBank) ATP synthase subunit beta [K02112; EC 7.1.2.2, 7.2.2.1]
atpD_2 (SPSPH_039030): (GenBank) ATP synthase subunit beta [K02112; EC 7.1.2.2, 7.2.2.1]
atpH_1 (SPSPH_033770): (GenBank) ATP synthase subunit delta [K02113]
atpH_2 (SPSPH_039060): (GenBank) ATP synthase subunit delta [K02113]
atpC_1 (SPSPH_033730): (GenBank) ATP synthase epsilon chain [K02114]
atpC_2 (SPSPH_039020): (GenBank) ATP synthase epsilon chain [K02114]
atpG_1 (SPSPH_033750): (GenBank) ATP synthase gamma chain [K02115]
atpG_2 (SPSPH_039040): (GenBank) ATP synthase gamma chain [K02115]
rfaQ (SPSPH_013300): (GenBank) Lipopolysaccharide core heptosyltransferase RfaQ [K02841; EC 2.4.99.23]
rfaF_2 (SPSPH_033110): (GenBank) ADP-heptose--LPS heptosyltransferase 2 [K02841; EC 2.4.99.23]
pbpA (SPSPH_021610): (GenBank) Penicillin-binding protein A [K05364]
pbpF (SPSPH_020110): (GenBank) Penicillin-binding protein 1F [K05366; EC 2.4.99.28, 3.4.16.4]
mrdA_1 (SPSPH_014770): (GenBank) Peptidoglycan D,D-transpeptidase MrdA [K05515; EC 3.4.16.4]
mrdA_2 (SPSPH_041060): (GenBank) Peptidoglycan D,D-transpeptidase MrdA [K05515; EC 3.4.16.4]
SPSPH_001060: hypothetical protein [K07258; EC 3.4.16.4]
dacF (SPSPH_018590): (GenBank) D-alanyl-D-alanine carboxypeptidase DacF [K07258; EC 3.4.16.4]
dacB (SPSPH_018790): (GenBank) D-alanyl-D-alanine carboxypeptidase DacB [K07258; EC 3.4.16.4]
spoVD_1 (SPSPH_000980): (GenBank) Stage V sporulation protein D [K08384]
spoVD_2 (SPSPH_016370): (GenBank) Stage V sporulation protein D [K08384]
spoVD_3 (SPSPH_020680): (GenBank) Stage V sporulation protein D [K08384]

Modules complete in this genome
Lysine biosynthesis, DAP dehydrogenase pathway, aspartate => lysine (M00526)
Lysine biosynthesis, DAP aminotransferase pathway, aspartate => lysine (M00527)
Valine/isoleucine biosynthesis, pyruvate => valine / 2-oxobutanoate => isoleucine (M00019)
Serine biosynthesis, glycerate-3P => serine (M00020)
Cysteine biosynthesis, serine => cysteine (M00021)
Shikimate pathway, phosphoenolpyruvate + erythrose-4P => chorismate (M00022)
Tryptophan biosynthesis, chorismate => tryptophan (M00023)
C10-C20 isoprenoid biosynthesis, bacteria (M00364)
Histidine biosynthesis, PRPP => histidine (M00026)
Ornithine biosynthesis, glutamate => ornithine (M00028)
Adenine ribonucleotide biosynthesis, IMP => ADP,ATP (M00049)
Guanine ribonucleotide biosynthesis, IMP => GDP,GTP (M00050)
Pyrimidine ribonucleotide biosynthesis, UMP => UDP/UTP,CDP/CTP (M00052)
Polyamine biosynthesis, arginine => ornithine => putrescine (M00134)
beta-Oxidation, acyl-CoA synthesis (M00086)
CMP-KDO biosynthesis, ribulose-5P => CMP-KDO (M00063)
C1-unit interconversion, prokaryotes (M00140)
Histidine degradation, histidine => N-formiminoglutamate => glutamate (M00045)
Glycolysis, core module involving three-carbon compounds (M00002)
Gluconeogenesis, oxaloacetate => fructose-6P (M00003)
PRPP biosynthesis, ribose-5P => PRPP (M00005)
Glycolysis (Embden-Meyerhof pathway), glucose => pyruvate (M00001)
Pantothenate biosynthesis, valine/L-aspartate => pantothenate (M00119)
Reductive acetyl-CoA pathway (Wood-Ljungdahl pathway) (M00377)
Pentose phosphate pathway, non-oxidative phase, fructose-6P => ribose-5P (M00007)
Proline biosynthesis, glutamate => proline (M00015)
Methionine biosynthesis, aspartate => homoserine => methionine (M00017)
Threonine biosynthesis, aspartate => homoserine => threonine (M00018)
Coenzyme A biosynthesis, pantothenate => CoA (M00120)
C5 isoprenoid biosynthesis, non-mevalonate pathway (M00096)
UDP-Glc biosynthesis, Glc => UDP-Glc (M00549)
Isoleucine biosynthesis, threonine => 2-oxobutanoate => isoleucine (M00570)
F-type ATPase, prokaryotes and chloroplasts (M00157)
Phosphate acetyltransferase-acetate kinase pathway, acetyl-CoA => acetate (M00579)
Leucine biosynthesis, 2-oxoisovalerate => 2-oxoisocaproate (M00432)
Fatty acid biosynthesis, elongation (M00083)
Pyruvate oxidation, pyruvate => acetyl-CoA (M00307)
Phosphatidylethanolamine (PE) biosynthesis, PA => PS => PE (M00093)
Nitrogen fixation, nitrogen => ammonia (M00175)
Arginine biosynthesis, ornithine => arginine (M00844)
Heme biosynthesis, archaea, siroheme => heme (M00847)
dTDP-L-Rha biosynthesis, Glc-1P => dTDP-L-Rha (M00793)
Glycogen biosynthesis, glucose-1P => glycogen/starch (M00854)
Lipoic acid biosynthesis, plants and bacteria, octanoyl-ACP => dihydrolipoyl-E2/H (M00881)
UDP-GlcNAc biosynthesis, prokaryotes, Fru-6P => UDP-GlcNAc (M00909)
Pyridoxal phosphate biosynthesis, R5P + glyceraldehyde-3P + glutamine => pyridoxal-P (M00916)
Thiamine salvage pathway, HMP/HET => TMP (M00899)
UDP-MurNAc biosynthesis, Fru-6P => UDP-MurNAc (M00995)
GDP-L-Fuc biosynthesis, GDP-Man => GDP-L-Fuc (M01016)
UDP-GlcA/GalA biosynthesis, UDP-Glc => UDP-GlcA => UDP-GalA (M00999)
GDP-Man biosynthesis, Man => GDP-Man (M01015)
GDP-Man biosynthesis, Fru-6P => GDP-Man (M01000)
